Phosphatidylethanolamine Biosynthesis PE(20:1(11Z)/22:5(7Z,10Z,13Z,16Z,19Z)) (SMP0087791, PW088810)

Organism: Rattus norvegicus
Category: Metabolic
Propagated by homology from PW016329

Summary:
Phosphatidylethanolamines (PE) are a class of phospholipids that incorporate a phosphoric acid headgroup into a diacylglycerol backbone. They are the second most abundant phospholipid in eukaryotic cell membranes, and contrary to phosphatidylcholine, it is concentrated with phosphatidylserine in the cell membrane's inner leaflet. In the visualization, all enzymes that are dark green in colour are membrane-localized. The first pathway synthesizes phosphatidylethanolamine from ethanolamine via the Kennedy pathway. First, the cytosol-localized enzyme choline/ethanolamine kinase catalyzes the conversion of choline into phosphocholine. Second, choline-phosphate cytidylyltransferase, localized to the endoplasmic reticulum membrane, catalyzes the conversion of phosphocholine to CDP-choline. Last, choline/ethanolaminephosphotransferase catalyzes phosphatidylcholine biosynthesis from CDP-choline. It requires either magnesium or manganese ions as cofactors. Phosphatidylethanolamine is also synthesized from phosphatidylserine at the mitochondrial inner membrane by phosphatidylserine decarboxylase. Phosphatidylserine, itself, is synthesized using a base-exchange reaction with phosphatidylcholine. This reaction is catalyzed by phosphatidylserine synthase which is located in the endoplasmic reticulum membrane.

Reactions and transport:
1. PC(20:1(11Z)/22:5(7Z,10Z,13Z,16Z,19Z)) + L-Serine => Choline + PS(20:1(11Z)/22:5(7Z,10Z,13Z,16Z,19Z)); catalysed by Phosphatidylserine synthase 1 (Ptdss1); EC 2.7.8.-
2. Transport: PS(20:1(11Z)/22:5(7Z,10Z,13Z,16Z,19Z)) [Endoplasmic Reticulum Membrane] => PS(20:1(11Z)/22:5(7Z,10Z,13Z,16Z,19Z)) [Mitochondrial Inner Membrane]
3. PS(20:1(11Z)/22:5(7Z,10Z,13Z,16Z,19Z)) => PE(20:1(11Z)/22:5(7Z,10Z,13Z,16Z,19Z)) + Carbon dioxide; catalysed by Phosphatidylserine decarboxylase proenzyme, mitochondrial (Pisd)
4. Transport: PE(20:1(11Z)/22:5(7Z,10Z,13Z,16Z,19Z)) [Endoplasmic Reticulum Membrane] => PE(20:1(11Z)/22:5(7Z,10Z,13Z,16Z,19Z)) [Mitochondrial Inner Membrane]
5. Ethanolamine + Adenosine triphosphate => Adenosine diphosphate + Hydrogen Ion + O-Phosphoethanolamine; catalysed by Choline/ethanolamine kinase (Chka); EC 2.7.1.82
6. Cytidine triphosphate + O-Phosphoethanolamine => CDP-Ethanolamine + Pyrophosphate; catalysed by Ethanolamine-phosphate cytidylyltransferase (Pcyt2); EC 2.7.7.14
7. CDP-Ethanolamine + DG(20:1(11Z)/22:5(7Z,10Z,13Z,16Z,19Z)/0:0) => Cytidine monophosphate + PE(20:1(11Z)/22:5(7Z,10Z,13Z,16Z,19Z)); catalysed by Cholinephosphotransferase 1 (Chpt1)

Linked pathways:
Phosphatidylcholine Biosynthesis via PC(20:1(11Z)/22:5(7Z,10Z,13Z,16Z,19Z))

Proteins:
Phosphatidylserine decarboxylase proenzyme, mitochondrial (Pisd, D3ZAW2); Phosphatidylserine synthase 1 (Ptdss1, Q5PQL5); Ethanolamine-phosphate cytidylyltransferase (Pcyt2, O88637); Choline kinase alpha (Chka, Q01134); Cholinephosphotransferase 1 (Chpt1, Q66H21)

Metabolites:
Adenosine diphosphate; Adenosine triphosphate; CDP-Ethanolamine; Carbon dioxide; Choline; Cytidine monophosphate; Cytidine triphosphate; DG(20:1(11Z)/22:5(7Z,10Z,13Z,16Z,19Z)/0:0); Ethanolamine; Hydrogen Ion; L-Serine; O-Phosphoethanolamine; PC(20:1(11Z)/22:5(7Z,10Z,13Z,16Z,19Z)); PE(20:1(11Z)/22:5(7Z,10Z,13Z,16Z,19Z)); PS(20:1(11Z)/22:5(7Z,10Z,13Z,16Z,19Z)); Pyrophosphate